Cardiolipin Biosynthesis CL(18:1(9Z)/18:2(9Z,12Z)/20:5(5Z,8Z,11Z,14Z,17Z)/20:2(11Z,14Z)) (SMP0214907)

Organism: Homo sapiens
Category: Metabolite Pathway / Metabolic

Summary:
Cardiolipin (CL) is an important component of the inner mitochondrial membrane where it constitutes about 20% of the total lipid composition. It is essential for the optimal function of numerous enzymes that are involved in mitochondrial energy metabolism (Wikipedia). Cardiolipin biosynthesis occurs mainly in the mitochondria, but there also exists an alternative synthesis route for CDP-diacylglycerol that takes place in the endoplasmic reticulum. This second route may supplement this pathway. All membrane-localized enzymes are coloured dark green in the image. First, dihydroxyacetone phosphate (or glycerone phosphate) from glycolysis is used by the cytosolic enzyme glycerol-3-phosphate dehydrogenase [NAD(+)] to synthesize sn-glycerol 3-phosphate. Second, the mitochondrial outer membrane enzyme glycerol-3-phosphate acyltransferase esterifies an acyl-group to the sn-1 position of sn-glycerol 3-phosphate to form 1-acyl-sn-glycerol 3-phosphate (lysophosphatidic acid or LPA). Third, the enzyme 1-acyl-sn-glycerol-3-phosphate acyltransferase converts LPA into phosphatidic acid (PA or 1,2-diacyl-sn-glycerol 3-phosphate) by esterifying an acyl-group to the sn-2 position of the glycerol backbone. PA is then transferred to the inner mitochondrial membrane to continue cardiolipin synthesis. Fourth, magnesium-dependent phosphatidate cytidylyltransferase catalyzes the conversion of PA into CDP-diacylglycerol. Fifth, CDP-diacylglycerol--glycerol-3-phosphate 3-phosphatidyltransferase synthesizes phosphatidylglycerophosphate (PGP). Sixth, phosphatidylglycerophosphatase and protein-tyrosine phosphatase dephosphorylates PGP to form phosphatidylglycerol (PG). Last, cardiolipin synthase catalyzes the synthesis of cardiolipin by transferring a phosphatidyl group from a second CDP-diacylglycerol to PG. It requires a divalent metal cation cofactor.

Proteins:
Glycerol-3-phosphate dehydrogenase [NAD(+)], cytoplasmic (GPD1, P21695); 1-Acyl-sn-glycerol-3-phosphate acyltransferase epsilon (AGPAT5, Q9NUQ2); Phosphatidate cytidylyltransferase 2 (CDS2, O95674); CDP-diacylglycerol--glycerol-3-phosphate 3-phosphatidyltransferase, mitochondrial (PGS1, Q32NB8); Phosphatidylglycerophosphatase and protein-tyrosine phosphatase 1 (PTPMT1, Q8WUK0); Cardiolipin synthase (CRLS1, Q9UJA2); Glycerol-3-phosphate acyltransferase

Genes in the diagram:
GPAM

Metabolites:
CDP-DG(18:1(9Z)/18:2(9Z,12Z)); Coenzyme A; Cytidine monophosphate; Cytidine triphosphate; Dihydroxyacetone phosphate; Glycerol 3-phosphate; Hydrogen Ion; Linoleoyl-CoA; LysoPA(18:1(9Z)/0:0); NAD; NADH; Oleoyl-CoA; PA(18:1(9Z)/18:2(9Z,12Z)); PG(16:0/16:0); PGP(18:1(9Z)/18:2(9Z,12Z)); Phosphate; Pyrophosphate; Water

Reactions among these elements:
1. Dihydroxyacetone phosphate + NADH => Glycerol 3-phosphate + NAD; catalyst: Glycerol-3-phosphate dehydrogenase [NAD(+)], cytoplasmic (GPD1)
2. Oleoyl-CoA + Glycerol 3-phosphate => Coenzyme A + LysoPA(18:1(9Z)/0:0); catalyst: Glycerol-3-phosphate acyltransferase (GPAM), glycerol-3-phosphate acyltransferase
3. LysoPA(18:1(9Z)/0:0) + Linoleoyl-CoA => PA(18:1(9Z)/18:2(9Z,12Z)) + Coenzyme A; catalyst: 1-Acyl-sn-glycerol-3-phosphate acyltransferase epsilon (AGPAT5)
4. Cytidine triphosphate + PA(18:1(9Z)/18:2(9Z,12Z)) => Pyrophosphate + CDP-DG(18:1(9Z)/18:2(9Z,12Z)); catalyst: Phosphatidate cytidylyltransferase 2 (CDS2)
5. CDP-DG(18:1(9Z)/18:2(9Z,12Z)) + Glycerol 3-phosphate => PGP(18:1(9Z)/18:2(9Z,12Z)) + Cytidine monophosphate; catalyst: CDP-diacylglycerol--glycerol-3-phosphate 3-phosphatidyltransferase, mitochondrial (PGS1)

References:
PMID 16678169, PMID 21173190, PMID 22409430, PMID 18238778, PMID 16460752, PMID 24549054, PMID 7772607, PMID 14702039, PMID 17974005